homocysteine and cysteine interconversion in Roseicyclus elongatus
Subsystem of Roseibacterium-elongatum (paromita98/RECONSTRUCTION-OF-GENOME-SCALE-METABOLIC-MODEL), a genome-scale metabolic model of Roseicyclus elongatus. It holds 11 reactions and 2 genes.

1. L-cystathionine cysteine-lyase (deaminating; 2-oxobutanoate-forming), EC 4.4.1.1, 4.2.1.15
   H2O + Cystathionine => NH3 + 2-Oxobutyrate + L-Cysteine  (cytosol)
   Genes: NZ_CP004372_1_2791937_2793049 or NZ_CP004372_1_3194951_3193794

2. L-Cysteine hydrogen-sulfide-lyase (deaminating; pyruvate-forming), EC 4.4.1.1, 4.2.1.15
   H2O + L-Cysteine => H+ + Pyruvate + NH3 + H2S  (cytosol)
   Genes: NZ_CP004372_1_2791937_2793049 or NZ_CP004372_1_3194951_3193794
   KEGG R00782; MetaNetX MNXR96994

3. L-Cystine L-Cysteine-lyase (deaminating), EC 4.4.1.1, 4.2.1.15
   H2O + L-Cystine <=> Pyruvate + NH3 + Thiocysteine  (cytosol)
   Genes: NZ_CP004372_1_2791937_2793049 or NZ_CP004372_1_3194951_3193794
   KEGG R02408; MetaNetX MNXR96943

4. Selenomethionine methanethiol-lyase (deaminating), EC 4.4.1.1, 4.2.1.15
   H2O + Selenomethionine <=> NH3 + 2-Oxobutyrate + Methaneselenol  (cytosol)
   Genes: NZ_CP004372_1_2791937_2793049 or NZ_CP004372_1_3194951_3193794
   KEGG R04770; MetaNetX MNXR109104

5. Selenocystathionine Lysteine-lyase (deaminating), EC 4.4.1.1, 4.2.1.15
   H2O + Selenocystathionine <=> NH3 + 2-Oxobutyrate + Selenocysteine  (cytosol)
   Genes: NZ_CP004372_1_2791937_2793049 or NZ_CP004372_1_3194951_3193794
   KEGG R04930; MetaNetX MNXR104315

6. Cystathionine L-homocysteine-lyase (deaminating), EC 4.4.1.13, 4.4.1.6, 4.4.1.8
   H2O + Cystathionine => Pyruvate + NH3 + Homocysteine  (cytosol)

7. Selenocystathionine L-homocysteine-lyase (deaminating), EC 4.4.1.13, 4.4.1.6, 4.4.1.8
   H2O + Selenocystathionine => Pyruvate + NH3 + Selenohomocysteine  (cytosol)
   KEGG R04941; MetaNetX MNXR104316

8. S-Alkyl-L-cysteine alkylthiol-lyase (deaminating), EC 4.4.1.13, 4.4.1.6, 4.4.1.8
   H2O + H+ + S-Alkyl-L-cysteine => Pyruvate + NH3 + Alkyl thiol  (cytosol)
   KEGG R02953; MetaNetX MNXR107849

9. RS-CH2-CH(NH3+)COO- thiol-lyase (deaminating), EC 4.4.1.13, 4.4.1.6, 4.4.1.8
   H2O + H+ + S-Aryl-L-cysteine => Pyruvate + NH3 + RSH  (cytosol)
   KEGG R03528; MetaNetX MNXR108231

10. 2-Aminobut-2-enoate aminohydrolase (spontaneous), EC 4.4.1.1, 4.2.1.15
   H2O + 2-Aminobut-2-enoate => NH3 + 2-Oxobutyrate  (cytosol)
   Genes: NZ_CP004372_1_2791937_2793049 or NZ_CP004372_1_3194951_3193794
   KEGG R08637; MetaNetX MNXR112157

11. L-cystathionine L-homocysteine-lyase (deaminating; pyruvate-forming), EC 4.4.1.13, 4.4.1.6, 4.4.1.8
   H2O + (2R)-2-azaniumyl-4-{[(2R)-2-azaniumyl-2-carboxylatoethyl]sulfanyl}butanoate => Pyruvate + NH3 + Homocysteine  (cytosol)